One subsystem of Path2Models BMID000000142500, a genome-scale metabolic model of Streptococcus pyogenes A20: 1 reaction and 4 genes.
The model assigns no subsystems; reactions are grouped by the KEGG pathway of their KEGG reaction, so a group may be only a fragment of its pathway. Arrows are two-way because the pipeline did not curate directions.

- H(+) + malonyl-CoA(5-) + ADP + phosphate ⇌ acetyl-CoA(4-) + ATP + bicarbonate in the intracellular. Acetyl-CoA:carbon-dioxide ligase (ADP-forming) (EC 6.4.1.2), encoded by A20_1533c or A20_1534c or A20_1535c or A20_1537c. KEGG R00742.

Genes: A20_1533c, A20_1534c, A20_1535c, A20_1537c

Subsystem: Aflatoxin biosynthesis